One subsystem of iJO1366 (dn8-bit/Muacc), a genome-scale metabolic model of Escherichia coli str. K-12 substr. MG1655: 22 reactions and 33 genes.

reaction | equation | compartment | EC | gene rule | PMID
enolase | D-Glycerate 2-phosphate ⇌ H2O + Phosphoenolpyruvate | cytoplasm | 4.2.1.11 | eno [b2779] | -
pyruvate kinase | H+ + Phosphoenolpyruvate + ADP → Pyruvate + ATP | cytoplasm | 2.7.1.40 | pykA [b1854] or pykF [b1676] | -
phosphoenolpyruvate synthase | Pyruvate + ATP + H2O → AMP + 2 H+ + Phosphoenolpyruvate + Phosphate | cytoplasm | 2.7.9.2 | ppsA [b1702] | -
pyruvate dehydrogenase | Coenzyme A + Nicotinamide adenine dinucleotide + Pyruvate → Nicotinamide adenine dinucleotide - reduced + CO2 + Acetyl-CoA | cytoplasm | 1.2.1, 1.2.1.51, 1.2.4.1 | (aceE [b0114] and aceF [b0115]) and lpd [b0116] | -
Glucose-1-phosphatase | D-Glucose 1-phosphate + H2O → D-Glucose + Phosphate | periplasm | 3.1.3.10 | agp [b1002] | -
phosphoglycerate mutase | D-Glycerate 2-phosphate ⇌ 3-Phospho-D-glycerate | cytoplasm | 5.4.2.1 | (gpmM [b3612] or ytjC [b4395]) or gpmA [b0755] | -
phosphoglycerate kinase | 3-Phospho-D-glycerate + ATP ⇌ 3-Phospho-D-glyceroyl phosphate + ADP | cytoplasm | 2.7.2.3 | pgk [b2926] | -
glyceraldehyde-3-phosphate dehydrogenase | Nicotinamide adenine dinucleotide + Glyceraldehyde 3-phosphate + Phosphate ⇌ H+ + 3-Phospho-D-glyceroyl phosphate + Nicotinamide adenine dinucleotide - reduced | cytoplasm | 1.2.1.12 | gapA [b1779] | -
fructose-bisphosphatase | H2O + D-Fructose 1,6-bisphosphate → D-Fructose 6-phosphate + Phosphate | cytoplasm | 3.1.3.11 | (glpX [b3925] or fbp [b4232]) or yggF [b2930] | -
fructose 6-phosphate aldolase | D-Fructose 6-phosphate ⇌ Dihydroxyacetone + Glyceraldehyde 3-phosphate | cytoplasm | 4.1.2 | fsaA [b0825] or fsaB [b3946] | -
fructose-bisphosphate aldolase | D-Fructose 1,6-bisphosphate ⇌ Glyceraldehyde 3-phosphate + Dihydroxyacetone phosphate | cytoplasm | 4.1.2.13 | (fbaB [b2097] or ydjI [b1773]) or fbaA [b2925] | -
triose-phosphate isomerase | Dihydroxyacetone phosphate ⇌ Glyceraldehyde 3-phosphate | cytoplasm | 5.3.1.1 | tpiA [b3919] | -
phosphofructokinase | D-Fructose 6-phosphate + ATP → H+ + D-Fructose 1,6-bisphosphate + ADP | cytoplasm | 2.7.1.11 | pfkA [b3916] or pfkB [b1723] | -
glucose-6-phosphate isomerase | D-Glucose 6-phosphate ⇌ D-Fructose 6-phosphate | cytoplasm | 5.3.1.9 | pgi [b4025] | -
glycogen synthase (ADPGlc) | ADPglucose → Glycogen + H+ + ADP | cytoplasm | 2.4.1.21 | glgA [b3429] | -
glycogen phosphorylase | Glycogen + Phosphate → D-Glucose 1-phosphate | cytoplasm | 2.4.1.1 | glgP [b3428] or malP [b3417] | -
glucose-1-phosphate adenylyltransferase | H+ + ATP + D-Glucose 1-phosphate → Diphosphate + ADPglucose | cytoplasm | 2.7.7.27 | glgC [b3430] | -
1,4-alpha-glucan branching enzyme (glycogen -> bglycogen) | Glycogen → branching glycogen | cytoplasm | 2.4.1.18 | glgB [b3432] | -
glycogen phosphorylase | Phosphate + branching glycogen → D-Glucose 1-phosphate | cytoplasm | 2.4.1.1 | malP [b3417] or glgP [b3428] | -
glycogen debranching enzyme (bglycogen -> glycogen) | branching glycogen → Glycogen | cytoplasm | 2.4.1.18 | glgX [b3431] | -
hexokinase (D-glucose:ATP) | D-Glucose + ATP → D-Glucose 6-phosphate + H+ + ADP | cytoplasm | 2.7.1.1 | glk [b2388] | -
glucose-6-phosphate phosphatase | D-Glucose 6-phosphate + H2O → D-Glucose + Phosphate | cytoplasm | 3.1.3.9 | ybiV [b0822] | -

Genes: glpX, fbp, yggF, fbaB, ydjI, fbaA, gapA, fsaA, fsaB, glgA, malP, glgP, glgX, glk, ybiV, eno, ppsA, glgC, pykA, pykF, agp, glgB, pfkA, pfkB, tpiA, gpmM, ytjC, gpmA, pgk, pgi, aceE, aceF, lpd

Subsystem: Glycolysis/Gluconeogenesis